One subsystem of Path2Models BMID000000140394, a genome-scale metabolic model of Heliobacterium modesticaldum (strain ATCC 51547 / Ice1): 13 reactions and 11 genes.
The model assigns no subsystems; reactions are grouped by the KEGG pathway of their KEGG reaction, so a group may be only a fragment of its pathway. Arrows are two-way because the pipeline did not curate directions.

1. 4-hydroxy-3-polyprenylbenzoate carboxy-lyase, EC 4.1.1.-
   H(+) + 4-Hydroxy-3-polyprenylbenzoate <-> CO(2) + 2-Polyprenylphenol  (intracellular)
   Genes: HM1_1945 or HM1_2049

2. 3-octaprenyl-4-hydroxybenzoate carboxy-lyase, EC 4.1.1.-
   H(+) + 4-hydroxy-3-octaprenylbenzoate <-> CO(2) + 2-octaprenylphenol  (intracellular)
   Genes: HM1_1945 or HM1_2049 or MetaCyc_GI46_1937_MONOMER or MetaCyc_GI46_2041_MONOMER

3. R04987, EC 1.14.13.-
   3-(all-trans-octaprenyl)benzene-1,2-diol + H2O + NADP(+) <-> H(+) + 2-octaprenylphenol + dioxygen + NADPH  (intracellular)
   Genes: MetaCyc_GI46_1293_MONOMER

4. R06859, EC 2.1.1.163
   H(+) + Phylloquinone + S-adenosyl-L-homocysteine <-> S-adenosyl-L-methionine + demethylphylloquinone  (intracellular)
   Genes: HM1_1944

5. S-adenosyl-L-methione:demethylmenaquinone methyltransferase, EC 2.1.1.163
   H(+) + S-adenosyl-L-homocysteine + Menaquinone <-> S-adenosyl-L-methionine + 2-Demethylmenaquinone  (intracellular)
   Genes: HM1_1944

6. R08774, EC 2.1.1.201
   S-adenosyl-L-homocysteine + 2-Polyprenyl-3-methyl-6-methoxy-1,4-benzoquinone <-> S-adenosyl-L-methionine + 2-Polyprenyl-6-methoxy-1,4-benzoquinone  (intracellular)
   Genes: HM1_1944

7. methyltransferase, EC 2.1.1.163, 2.1.1.201
   H(+) + S-adenosyl-L-homocysteine + 2-Octaprenyl-3-methyl-6-methoxy-1,4-benzoquinone <-> S-adenosyl-L-methionine + 6-methoxy-2-octaprenyl-1,4-benzoquinone  (intracellular)
   Genes: HM1_1944

8. S-adenosyl-L-methionine:3-(all-trans-octaprenyl)benzene-1,2-diol 2-O-methyltransferase, EC 2.1.1.222, 2.1.1.64
   H(+) + 2-methoxy-6-(all-trans-octaprenyl)phenol + S-adenosyl-L-homocysteine <-> S-adenosyl-L-methionine + 3-(all-trans-octaprenyl)benzene-1,2-diol  (intracellular)

9. L-tyrosine:2-oxoglutarate aminotransferase, EC 2.6.1.1, 2.6.1.5, 2.6.1.57, 2.6.1.9
   2-oxoglutarate + L-tyrosine zwitterion <-> 3-(4-hydroxyphenyl)pyruvate + L-glutamate  (intracellular)
   Genes: HM1_1327 or HM1_1642 or HM1_3049

10. Polyisopentenylpyrolinate:4-hydroxybenzoate nonaprenyltransferase, EC 2.5.1.-, 2.5.1.39
   H(+) + diphosphate(3-) + 4-Hydroxy-3-polyprenylbenzoate <-> 4-hydroxybenzoate + all-trans-Polyprenyl diphosphate  (intracellular)
   Genes: HM1_1946 or HM1_3117

11. all-trans-octaprenyl-diphosphate:4-hydroxybenzoate 3-octaprenyltransferase, EC 2.5.1.-, 2.5.1.39
   4-hydroxybenzoate + all-trans-Octaprenyl diphosphate <-> diphosphate(3-) + 4-hydroxy-3-octaprenylbenzoate  (intracellular)
   Genes: HM1_1946 or HM1_3117

12. solanesyl-diphosphate:4-hydroxybenzoate nonaprenyltransferase, EC 2.5.1.39
   H(+) + diphosphate(3-) + nonaprenyl-4-hydroxybenzoate <-> 4-hydroxybenzoate + Solanesyl diphosphate  (intracellular)

13. R05616, EC 2.5.1.-, 2.5.1.39
   all-trans-Hexaprenyl diphosphate + 4-hydroxybenzoate <-> diphosphate(3-) + 3-hexaprenyl-4-hydroxybenzoate  (intracellular)

Subsystem: Ubiquinone and other terpenoid-quinone biosynthesis